Pathway: Caprolactam degradation - Burkholderia mallei 6
KEGG pathway bmae00930
Organism: Burkholderia mallei 6 (Prokaryotes > Bacteria > Betaproteobacteria > Burkholderia)
Derived from the reference map by orthology, which does not show that the pathway is active here.
Class: Metabolism > Xenobiotics biodegradation and metabolism

[Reactions]
epsilon-Caprolactone => 6-Hydroxyhexanoic acid. epsilon-Caprolactone + H2O <=> 6-Hydroxyhexanoic acid (R03751, EC 3.1.1.17). Catalysed by gluconolactonase: DM78_4535.
5-Carboxy-2-pentenoyl-CoA => (3S)-3-Hydroxyadipyl-CoA. 5-Carboxy-2-pentenoyl-CoA + H2O <=> (3S)-3-Hydroxyadipyl-CoA (R06942, EC 4.2.1.17). Catalysed by enoyl-CoA hydratase: DM78_3601; 3-hydroxyacyl-CoA dehydrogenase / enoyl-CoA hydratase / 3-hydroxybutyryl-CoA epimerase: DM78_14.
(3S)-3-Hydroxyadipyl-CoA => 3-Oxoadipyl-CoA. (3S)-3-Hydroxyadipyl-CoA + NAD+ <=> 3-Oxoadipyl-CoA + NADH + H+ (R06941, EC 1.1.1.35). Catalysed by 3-hydroxyacyl-CoA dehydrogenase / enoyl-CoA hydratase / 3-hydroxybutyryl-CoA epimerase: DM78_14.
Cyclohexyl isocyanide => N-Cyclohexylformamide. N-Cyclohexylformamide <=> Cyclohexyl isocyanide + H2O (R05771, EC 4.2.1.103). Catalysed by cyclohexyl-isocyanide hydratase: DM78_4670.
Cyclohexane => Cyclohexanol. Cyclohexane + Oxygen + NADH + H+ <=> Cyclohexanol + NAD+ + H2O (R06945, EC 1.14.15.3). Catalysed by alkane 1-monooxygenase: DM78_1223.
